One subsystem of AGORA2 Streptococcus agalactiae GB00557, a genome-scale metabolic model of Streptococcus agalactiae GB00557, version 2.01: 19 reactions and 35 genes.

1. 5-dehydro-D-gluconate reductase, EC 1.1.1.69
   5-Dehydro-D-gluconate + H+ + NADPH <-> D-gluconate + NADP+  (cytosol)
   Genes: dhuD

2. Deoxyribokinase, EC 2.7.1.15
   ATP + 2-deoxy-D-ribose -> 2-deoxy-D-ribose 5-phosphate(2-) + ADP + H+  (cytosol)
   Genes: WP_000065861.1 or SAG0329_RS119000

3. 2-Deoxy-D-ribose-5-phosphate acetaldehyde-lyase, EC 4.1.2.4
   2-deoxy-D-ribose 5-phosphate(2-) <-> Acetaldehyde + Glyceraldehyde 3-phosphate  (cytosol)
   Genes: SAG0329_RS115880

4. 2-dehydro-3-deoxy-D-gluconate-6-phosphate, EC 4.1.2.14
   2-Dehydro-3-deoxy-D-gluconate 6-phosphate <-> Glyceraldehyde 3-phosphate + Pyruvate  (cytosol)
   Genes: 1154920.3.1083_1.peg or 1154920.3.382_1.peg

5. Transaldolase, EC 2.2.1.2
   Glyceraldehyde 3-phosphate + Sedoheptulose 7-phosphate <-> D-Erythrose 4-phosphate + D-Fructose 6-phosphate  (cytosol)
   Genes: 1154920.3.1039_41.peg

6. Sedoheptulose 1,7-bisphosphate D-glyceraldehyde-3-phosphate-lyase, EC 4.1.2.13
   Sedoheptulose 1,7-bisphosphate <-> Dihydroxyacetone phosphate + D-Erythrose 4-phosphate  (cytosol)
   Genes: SAG0329_RS119040

7. Transketolase, EC 2.2.1.1
   D-Erythrose 4-phosphate + D-xylulose 5-phosphate(2-) <-> D-Fructose 6-phosphate + Glyceraldehyde 3-phosphate  (cytosol)
   Genes: 1154920.3.1169_42.peg or 1154920.3.1687_44.peg or 1154920.3.1688_43.peg

8. Transketolase, EC 2.2.1.1
   alpha-D-Ribose 5-phosphate + D-xylulose 5-phosphate(2-) <-> Glyceraldehyde 3-phosphate + Sedoheptulose 7-phosphate  (cytosol)
   Genes: 1154920.3.1169_42.peg or 1154920.3.1687_44.peg or 1154920.3.1688_43.peg

9. ATPSedoheptulose 7-phosphate 1-phosphotransferase, EC 2.7.1.11
   ATP + Sedoheptulose 7-phosphate -> ADP + H+ + Sedoheptulose 1,7-bisphosphate  (cytosol)
   Genes: (SAG0329_RS120370 or WP_000820830.1) or SAG0329_RS115530

10. 2-Deoxy-D-Ribose 1-Phosphate 1, 5-Phosphomutase Ec:5.4.2.7
   2-Deoxy-D-ribose 1-phosphate <-> 2-deoxy-D-ribose 5-phosphate(2-)  (cytosol)
   Genes: SAG0329_RS118895 or WP_000077191.1_A or WP_000077191.1_B or WP_000112839.1_B or SAG0329_RS117290 or WP_000112839.1_A or SAG0329_RS115875 or SAG0329_RS115680

11. ATP:Sedoheptulose 1-Phosphotransferase, EC 2.7.1.3
   Sedoheptulose + ATP <-> Sedoheptulose 1-phosphate + ADP + H+  (cytosol)
   Genes: SAG0329_RS120325

12. Phosphopentomutase, EC 5.4.2.-, 5.4.2.2, 5.4.2.7
   alpha-D-Ribose 1-phosphate <-> alpha-D-Ribose 5-phosphate  (cytosol)
   Genes: WP_000112839.1_A or SAG0329_RS117290 or WP_000112839.1_B or SAG0329_RS118895 or WP_000077191.1_A or WP_000077191.1_B or SAG0329_RS115680 or SAG0329_RS115875

13. Phosphoribosylpyrophosphate Synthetase, EC 2.7.6.1
   ATP + alpha-D-Ribose 5-phosphate <-> AMP + H+ + 5-Phospho-alpha-D-ribose 1-diphosphate  (cytosol)
   Genes: SAG0329_RS119695 or SAG0329_RS114510

14. Ribose-5-Phosphate Isomerase, EC 5.3.1.6
   alpha-D-Ribose 5-phosphate <-> D-ribulose 5-phosphate(2-)  (cytosol)
   Genes: 1154920.3.1023_39.peg

15. Ribulose 5-Phosphate 3-Epimerase, EC 5.1.3.1
   D-ribulose 5-phosphate(2-) <-> D-xylulose 5-phosphate(2-)  (cytosol)
   Genes: (rpe or SAG0329_RS112930) or (SAG0329_RS115765 or WP_000139163.1)

16. D-Xylulose 5-phosphate D-glyceraldehyde-3-phosphate-lyase, EC 4.1.2.22
   phosphate + D-xylulose 5-phosphate(2-) -> Acetyl phosphate + Glyceraldehyde 3-phosphate + H2O  (cytosol)
   Genes: SAG0329_RS115665 or WP_001288407.1

17. Ribokinase, EC 2.7.1.15
   ATP + D-ribose -> ADP + H+ + alpha-D-Ribose 5-phosphate  (cytosol)
   Genes: SAG0329_RS119000 or WP_000065861.1

18. D-Ribulokinase, EC 2.7.1.47
   ATP + D-ribulose -> ADP + H+ + D-ribulose 5-phosphate(2-)  (cytosol)
   Genes: WP_000280416.1 or SAG0329_RS111020

19. Xylulokinase, EC 2.7.1.17
   ATP + D-xylulose -> ADP + H+ + D-xylulose 5-phosphate(2-)  (cytosol)
   Genes: SAG0329_RS115645

Subsystem: Pentose phosphate pathway